ModelinRefCondition_dscl (SystemsBioinformatics/cbmpy): Citric Acid Cycle
Organism: an organism or community that the file does not name
7 reactions.
The model file names no subsystems; reactions are grouped by the subsystem or pathway that their identifiers have in BiGG, VMH, KEGG or MetaCyc, so a group may be only a fragment of its pathway.

reaction | equation | compartment | EC | gene rule | PMID
isocitrate dehydrogenase (NADP) | NADP+ + Isocitrate -> CO2 + NADPH + 2-Oxoglutarate | cytosol | - | - | -
2 oxoglutarate decarboxylase | 2-Oxoglutarate + H+ -> CO2 + Succinic semialdehyde | cytosol | 4.1.1.71 | - | -
Succinate dehydrogenase | Succinate [cytosol] + FAD [cytosol] <-> FADH2 [extracellular space] + Fumarate [cytosol] | several | 1.3.5.1 | - | -
fumarase | H2O + Fumarate <-> L-Malate | cytosol | 4.2.1.2 | - | -
malate dehydrogenase | NAD+ + L-Malate <-> H+ + NADH + Oxaloacetate | cytosol | 1.1.1.299, 1.1.1.37 | - | -
citrate synthase | H2O + Acetyl-CoA + Oxaloacetate -> H+ + CoA + Citrate | cytosol | 2.3.3.1, 2.3.3.16, 2.3.3.3 | - | -
succinyl-CoA synthetase (ADP-forming) | ATP + CoA + Succinate <-> ADP + Phosphate + Succinyl-CoA | cytosol | 6.2.1.5 | - | -